One subsystem of AGORA2 Klebsiella pneumoniae VAKPC270, a genome-scale metabolic model of Klebsiella pneumoniae VAKPC270, version 2.01: 3 reactions and 6 genes.
Reactions are grouped by the subsystem they have in other AGORA2 strains.

1. Superoxide Dismutase, EC 1.15.1.1
   2 H+ + 2 superoxide -> Hydrogen peroxide + O2  (cytoplasm)
   Genes: HK42_RS14320 or HK42_RS14640 or HK42_RS14595

2. hydrogen peroxide reductase (thioredoxin), EC 1.11.1.7
   Hydrogen peroxide + Reduced thioredoxin -> 2 H2O + Oxidized thioredoxin  (cytoplasm)
   Genes: HK42_RS06680

3. Hydrogen-Peroxide:Hydrogen-Peroxide Oxidoreductase Ec:1.11.1.6
   2 Hydrogen peroxide -> 2 H2O + O2  (cytoplasm)
   Genes: HK42_RS10120 or HK42_RS11070 or HK42_RS10120 or HK42_RS11070

Genes: HK42_RS14320, HK42_RS14640, HK42_RS14595, HK42_RS06680, HK42_RS10120, HK42_RS11070

Subsystem: ROS detoxification